YH_bin_27_pep (JianfengLiu1/Biohydrogen_GEMs_iMeta): Histidine metabolism
Organism: an organism or community that the file does not name
15 reactions and 11 genes.
The model file names no subsystems; reactions are grouped by the subsystem or pathway that their identifiers have in BiGG, VMH, KEGG or MetaCyc, so a group may be only a fragment of its pathway.

- N-Formyl-L-glutamate + H2O → Formate + L-Glutamate + H+ in the cytosol. N Formyl L glutamate amidohydrolase, no gene assigned.
- L-Glutamate + 3-(Imidazol-4-yl)-2-oxopropyl phosphate → 2-Oxoglutarate + L-Histidinol phosphate in the cytosol. Histidinol-phosphate transaminase (EC 2.6.1.9), no gene assigned. Rhea 23744, 23745; KEGG R03243; MetaNetX MNXR95852.
- H2O + L-Histidinol phosphate → L-Histidinol + Phosphate in the cytosol. Histidinol-phosphatase (EC 3.1.3.15), encoded by YH_bin_27_GM000262 or YH_bin_27_GM001297. Rhea 14465, 14466; KEGG R03013; MetaNetX MNXR100642.
- H2O + L-Histidinol + 2 NAD+ → 3 H+ + L-Histidine + 2 NADH in the cytosol. Histidinol dehydrogenase, cytosol (EC 1.1.1.23), no gene assigned. Rhea 20641, 20642; KEGG R01158; MetaNetX MNXR100587.
- L-Histidine → Ammonium + Urocanate in the cytosol. Histidase r (EC 4.3.1.3), no gene assigned. Rhea 21232, 21233; KEGG R01168; MetaNetX MNXR100639.
- H2O + Urocanate → 4-Imidazolone-5-propanoate in the cytosol. Urocanase (EC 4.2.1.49), encoded by YH_bin_27_GM000998. Rhea 13101, 13102; KEGG R02914; MetaNetX MNXR105150.
- 4-Imidazolone-5-propanoate + H2O → N-Formimidoyl-L-glutamate in the cytosol. Imidazolonepropionase (EC 3.5.2.7), encoded by YH_bin_27_GM001767. Rhea 23660, 23661; KEGG R02288; MetaNetX MNXR100896.
- N-Formimidoyl-L-glutamate + 5,6,7,8-Tetrahydrofolate → 5-Formiminotetrahydrofolate + L-Glutamate in the cytosol. Formimidoyltransferase cyclodeaminase (EC 2.1.2.5, 4.3.1.4), encoded by YH_bin_27_GM000742 or YH_bin_27_GM002138. Rhea 15097, 15098; KEGG R02287; MetaNetX MNXR100281.
- ATP + Alpha-D-Ribose 5-phosphate ⇌ AMP + H+ + 5-Phospho-alpha-D-ribose 1-diphosphate in the cytosol. Phosphoribosylpyrophosphate synthetase (EC 2.7.6.1), encoded by YH_bin_27_GM001066. MetaNetX MNXR103215.
- ATP + 5-Phospho-alpha-D-ribose 1-diphosphate → Diphosphate + 1-(5-Phosphoribosyl)-ATP in the cytosol. ATP phosphoribosyltransferase (EC 2.4.2.17), encoded by YH_bin_27_GM000171. Rhea 18473, 18474; KEGG R01071; MetaNetX MNXR96132.
- H2O + 1-(5-Phosphoribosyl)-ATP → H+ + Diphosphate + 1-(5-Phosphoribosyl)-AMP in the cytosol. Phosphoribosyl-ATP pyrophosphatase (EC 3.6.1.31), no gene assigned. Rhea 22828, 22829; KEGG R04035; MetaNetX MNXR103155.
- H2O + 1-(5-Phosphoribosyl)-AMP → 1-(5-Phosphoribosyl)-5-[(5-phosphoribosylamino)methylideneamino]imidazole-4-carboxamide in the cytosol. Phosphoribosyl-AMP cyclohydrolase (EC 3.5.4.19), no gene assigned. Rhea 20049, 20050; KEGG R04037; MetaNetX MNXR103154.
- 1-(5-Phosphoribosyl)-5-[(5-phosphoribosylamino)methylideneamino]imidazole-4-carboxamide ⇌ 5-[(5-phospho-1-deoxyribulos-1-ylamino)methylideneamino]-1-(5-phosphoribosyl)imidazole-4-carboxamide in the cytosol. 1-(5-phosphoribosyl)-5-[(5-phosphoribosylamino)methylideneamino)imidazole-4-carboxamide isomerase (EC 5.3.1.16), encoded by YH_bin_27_GM000260. Rhea 15469, 15470; KEGG R04640; MetaNetX MNXR103169.
- L-Glutamine + 5-[(5-phospho-1-deoxyribulos-1-ylamino)methylideneamino]-1-(5-phosphoribosyl)imidazole-4-carboxamide → 5-Amino-1-(5-Phospho-D-ribosyl)imidazole-4-carboxamide + D-erythro-1-(Imidazol-4-yl)glycerol 3-phosphate + L-Glutamate + H+ in the cytosol. Imidazole-glycerol-3-phosphate synthase (EC 2.4.2.-, 4.1.3.-), encoded by YH_bin_27_GM000259 or YH_bin_27_GM000261. Rhea 24793, 24794; KEGG R04558; MetaNetX MNXR100811.
- D-erythro-1-(Imidazol-4-yl)glycerol 3-phosphate → H2O + 3-(Imidazol-4-yl)-2-oxopropyl phosphate in the cytosol. Imidazoleglycerol-phosphate dehydratase (EC 4.2.1.19), encoded by YH_bin_27_GM000262. Rhea 11040, 11041; KEGG R03457; MetaNetX MNXR100813.

Genes: YH_bin_27_GM000171, YH_bin_27_GM000742, YH_bin_27_GM002138, YH_bin_27_GM000262, YH_bin_27_GM001297, YH_bin_27_GM000259, YH_bin_27_GM000261, YH_bin_27_GM001767, YH_bin_27_GM000260, YH_bin_27_GM001066, YH_bin_27_GM000998